Path2Models BMID000000140379: Glycerolipid metabolism
Organism: Bacillus subtilis (strain BSn5)
15 reactions and 18 genes.
The model assigns no subsystems; reactions are grouped by the KEGG pathway of their KEGG reaction, so a group may be only a fragment of its pathway. Arrows are two-way because the pipeline did not curate directions.

1. ATP:(R)-glycerate 3-phosphotransferase (MNXR2756_i), EC 2.7.1.31
   H(+) + 3-phospho-D-glycerate + ADP <-> D-glycerate + ATP  (intracellular)
   Genes: BSn5_11030 or MetaCyc_GHCY_2224_MONOMER

2. D-Glyceraldehyde:NAD+ oxidoreductase (MNXR2740_i), EC 1.2.1.3
   H2O + D-glyceraldehyde + NAD(+) <-> 2 H(+) + NADH(2-) + D-glycerate  (intracellular)
   Genes: BSn5_09980

3. glycerol:NAD+ 2-oxidoreductase (MNXR2755_i), EC 1.1.1.1, 1.1.1.14, 1.1.1.287, 1.1.1.6, 1.1.99.22
   H(+) + NADH(2-) + glycerone <-> NAD(+) + alditol  (intracellular)

4. ATP:glycerol 3-phosphotransferase (MNXR2771_i), EC 2.7.1.30
   H(+) + sn-glycerol 3-phosphate(2-) + ADP <-> ATP + alditol  (intracellular)
   Genes: BSn5_16525 or MetaCyc_GHCY_3388_MONOMER

5. sn-glycerol-3-phosphate phosphohydrolase (MNXR2452_i), EC 3.1.3.21
   H2O + sn-glycerol 3-phosphate(2-) <-> alditol + phosphate  (intracellular)
   Genes: BSn5_16525

6. triacylglycerol acylhydrolase (MNXR32817_i), EC 3.1.1.3, 3.1.1.34, 3.1.1.79
   H2O + a triacylglycerol <-> H(+) + 1,2-diacyl-sn-glycerol + fatty acid anion  (intracellular)
   Genes: BSn5_12930 or BSn5_16055

7. UDPglucose:1,2-diacylglycerol 3-D-glucosyltransferase (MNXR57071_i), EC 2.4.1.157
   H(+) + UDP + 3-D-Glucosyl-1,2-diacylglycerol <-> UDP-D-glucose(2-) + 1,2-diacyl-sn-glycerol  (intracellular)
   Genes: BSn5_01420

8. 1,2-diacyl-sn-glycerol acylhydrolase (MNXR26420_i), EC 3.1.1.-, 3.1.1.3, 3.1.1.79
   H2O + 1,2-diacyl-sn-glycerol <-> H(+) + a monoacylglycerol + fatty acid anion  (intracellular)
   Genes: BSn5_12930 or BSn5_16055

9. ATP:1,2-diacylglycerol 3-phosphotransferase (MNXR1417_i), EC 2.7.1.107
   H(+) + a 1,2-diacylglycerol-3-phosphate + ADP <-> ATP + 1,2-diacyl-sn-glycerol  (intracellular)
   Genes: BSn5_03210 or MetaCyc_GHCY_505_MONOMER

10. 1,2-diacyl-sn-glycerol 3-phosphate phosphohydrolase (MNXR4097_i), EC 3.1.3.4, 3.1.3.81
   1,2-diacyl-sn-glycerol + phosphate <-> a 1,2-diacylglycerol-3-phosphate + H2O  (intracellular)
   Genes: BSn5_03210

11. acyl-CoA:1-acyl-sn-glycerol-3-phosphate 2-O-acyltransferase (MNXR7806_i), EC 2.3.1.51
   a 1,2-diacylglycerol-3-phosphate + CoA <-> 1-acyl-sn-glycerol 3-phosphate + acyl-CoA  (intracellular)
   Genes: BSn5_16650 or MetaCyc_GHCY_3413_MONOMER

12. acyl-CoA:sn-glycerol-3-phosphate 1-O-acyltransferase (MNXR6027_i), EC 2.3.1.15
   CoA + 1-acyl-sn-glycerol 3-phosphate <-> acyl-CoA + sn-glycerol 3-phosphate(2-)  (intracellular)
   Genes: BSn5_00370 or BSn5_20055 or MetaCyc_GHCY_73_MONOMER

13. acyl-CoA:1,2-diacyl-sn-glycerol O-acyltransferase (MNXR5828_i), EC 2.3.1.20
   CoA + a triacylglycerol <-> acyl-CoA + 1,2-diacyl-sn-glycerol  (intracellular)
   Genes: BSn5_12930 or BSn5_16055

14. Digalactosyl-diacylglycerol galactohydrolase (MNXR36039_i), EC 3.2.1.22
   3-[alpha-D-galactosyl-(1->6)-beta-D-galactosyl]-1,2-diacyl-sn-glycerol + H2O <-> D-galactopyranose + 1,2-diacyl-3-beta-D-galactosyl-sn-glycerol  (intracellular)
   Genes: BSn5_05990 or BSn5_15470

15. ATP:glycerone phosphotransferase (MNXR1537_i), EC 2.7.1.29
   H(+) + ADP + glycerone phosphate <-> ATP + glycerone  (intracellular)
   Genes: MetaCyc_GHCY_4086_MONOMER